Lipid Metabolism in an organism or community that the file does not name
Subsystem of SRR9220141.asm1 (Gibbons-Lab/2021_microbiome_course_data), a genome-scale metabolic model of an organism or community that the file does not name. It holds 12 reactions and 7 genes.
The model file names no subsystems; reactions are grouped by the subsystem or pathway that their identifiers have in BiGG, VMH, KEGG or MetaCyc, so a group may be only a fragment of its pathway.

1. 3-Methyl-2-oxopentanoate:lipoamide oxidoreductase(decarboxylating and acceptor-2-methylpropanoylating) (3M2OPLOXRD), EC 1.2.4.4
   (S)-3-Methyl-2-oxopentanoate + H+ + Lipoamide → S-(2-Methylbutanoyl)-dihydrolipoamide + CO2  (cytosol)
   Genes: k141_166_55 and k141_166_56

2. S-2-methylbutanoyl-CoA enzyme N6-dihydrolipoyllysine (BKDC1)
   S-(2-Methylbutanoyl)-dihydrolipoamide + CoA ⇌ 2-Methylbutanoyl-CoA + Dihydrolipoamide  (cytosol)

3. 2-methylpropanoyl-CoA enzyme N6-dihydrolipoyllysine (AT_MBD2)
   Dihydrolipoamide + Isobutyryl-CoA ⇌ S-(2-Methylpropanoyl)-dihydrolipoamide + CoA + H+  (cytosol)

4. BKDA2
   3-Methyl-2-oxobutanoate + Lipoamide → S-(2-Methylpropanoyl)-dihydrolipoamide + CO2  (cytosol)
   Genes: k141_166_55 and k141_166_56

5. Transport by Glut-5 Transporter into Extracellular Space (GLCRt1)
   D-Glucarate [extracellular space] ⇌ D-Glucarate [cytosol]

6. Glycerate kinase (GLYCK_1)
   ATP + (R)-Glycerate → 3-Phospho-D-glycerate + ADP + H+  (cytosol)
   Genes: k141_167_3

7. Glycerophosphodiester phosphodiesterase (Glycerophosphocholine) (GPDDA1_1)
   Sn-Glycero-3-phosphocholine + H2O → Choline + Glycerol 3-phosphate + H+  (extracellular space)
   Genes: k141_161_4 or k141_65_4

8. Glycerophosphodiester phosphodiesterase (Glycerophosphoethanolamine) (GPDDA2_1)
   Glycerophosphoglycerol + H2O → Glycerol 3-phosphate + Glycerol + H+  (extracellular space)
   Genes: k141_161_4 or k141_65_4

9. Glycerophosphodiester phosphodiesterase (Glycerophosphoserine) (GPDDA3_1)
   Glycerophosphoserine + H2O → Glycerol 3-phosphate + H+ + L-Serine  (extracellular space)
   Genes: k141_161_4 or k141_65_4

10. Glycerophosphodiester phosphodiesterase (Glycerophosphoglycerol) (GPDDA4_1)
   Glycerophosphoglycerol [extracellular space] + H2O [cytosol] → Glycerol 3-phosphate [cytosol] + Glycerol [cytosol] + H+ [cytosol]
   Genes: k141_161_4 or k141_65_4

11. Glycerol kinase (reversible) (GLYK1)
   ATP + Glycerol → ADP + Glycerol 3-phosphate + H+  (cytosol)
   Genes: k141_103_74

12. NAD diphosphatase, peroxisomal (NADDPp_1)
   H2O + NAD+ ⇌ AMP + NMN + 2 H+  (cytosol)
   Genes: k141_29_20